Glycerophospholipid metabolism in Enterococcus faecalis 7330112 3 (part 1 of 2)
Subsystem of AGORA2 Enterococcus faecalis 7330112 3, a genome-scale metabolic model of Enterococcus faecalis 7330112 3, version 2.01. It holds 156 reactions and 21 genes.

1. 14-methyl-hexa-decanoyl-ACP[acyl-carrier-protein] transferase, EC 2.3.1.180
   14-methyl-hexa-decanoyl-ACP + CoA ⇌ acyl carrier protein + fa12coa,Anteiso-C17:0 CoA Anteisoheptadecanoyl-CoA  (cytosol)
   Genes: Q9S_RS05410
   MetaNetX MNXR53361

2. 2-methylbutanoyl-CoA[acyl-carrier-protein] transferase, EC 2.3.1.180
   2-methylbutanoyl-CoA(4-) + acyl carrier protein ⇌ 2-methylbutanoyl-ACP,2-methylbutyryl-ACP + CoA  (cytosol)
   Genes: Q9S_RS05410
   MetaNetX MNXR53357

3. 12-methyl-tetra-decanoyl-ACP[acyl-carrier-protein] transferase, EC 2.3.1.180
   12-methyl-tetra-decanoyl-ACP + CoA ⇌ acyl carrier protein + fa4coa,Anteiso-C15:0 CoA Anteisopentadecanoyl-CoA  (cytosol)
   Genes: Q9S_RS05410
   MetaNetX MNXR53360

4. 2-methylpropionyl-CoA[acyl-carrier-protein] transferase, EC 2.3.1.180
   acyl carrier protein + isobutyryl-CoA(4-) ⇌ 2-methylpropionyl-ACP,isobutyryl-ACP + CoA  (cytosol)
   Genes: Q9S_RS05410
   MetaNetX MNXR53359

5. 14-methyl-pentadecanoyl-ACP[acyl-carrier-protein] transferase, EC 2.3.1.180
   14-methyl-pentadecanoyl-ACP + CoA ⇌ acyl carrier protein + fa6coa,Iso-C16:0 CoA Isohexadecanoyl-CoA  (cytosol)
   Genes: Q9S_RS05410
   MetaNetX MNXR53365

6. 15-methyl-hexa-decanoyl-ACP[acyl-carrier-protein] transferase, EC 2.3.1.180
   15-methyl-hexa-decanoyl-ACP + CoA ⇌ acyl carrier protein + fa11coa, Iso-C17:0 CoA Isoheptadecanoyl-CoA  (cytosol)
   Genes: Q9S_RS05410
   MetaNetX MNXR53363

7. 13-methyl-tetra-decanoyl-ACP[acyl-carrier-protein] transferase, EC 2.3.1.180
   13-methyl-tetra-decanoyl-ACP + CoA ⇌ acyl carrier protein + fa3coa,Iso-C15:0 CoA Isopentadecanoyl-CoA  (cytosol)
   Genes: Q9S_RS05410
   MetaNetX MNXR53362

8. 12-methyl-tridecanoyl-ACP[acyl-carrier-protein] transferase, EC 2.3.1.180
   12-methyl-tridecanoyl-ACP + CoA ⇌ acyl carrier protein + fa1coa,Iso-C14:0 CoA Isotetradecanoyl-CoA  (cytosol)
   Genes: Q9S_RS05410
   MetaNetX MNXR53364

9. 3-methylbutanoyl-CoA[acyl-carrier-protein] transferase, EC 2.3.1.180
   acyl carrier protein + Isovaleryl-CoA ⇌ 3-methylbutanoyl-ACP,isovaleryl-ACP + CoA  (cytosol)
   Genes: Q9S_RS05410
   MetaNetX MNXR53358

10. hexadecanoyl-ACP[acyl-carrier-protein] transferase, EC 2.3.1.180
   CoA + Palmitoyl-ACP (n-C16:0ACP) ⇌ acyl carrier protein + Palmitoyl-CoA (n-C16:0CoA)  (cytosol)
   Genes: Q9S_RS05410
   MetaNetX MNXR78083

11. stearyl-ACP[acyl-carrier-protein] transferase, EC 2.3.1.180
   CoA + Octadecanoyl-ACP (n-C18:0ACP) ⇌ acyl carrier protein + Stearoyl-CoA (n-C18:0CoA)  (cytosol)
   Genes: Q9S_RS05410
   MetaNetX MNXR53368

12. tetradecanoyl-ACP[acyl-carrier-protein] transferase, EC 2.3.1.180
   CoA + Myristoyl-ACP (n-C14:0ACP) ⇌ acyl carrier protein + Tetradecanoyl-CoA (n-C14:0CoA)  (cytosol)
   Genes: Q9S_RS05410
   MetaNetX MNXR53366

13. myristoyl-1-acylglycerol-3-phosphate O-acyltransferase, EC 2.3.1.51
   1-tetradecanoyl-sn-glycerol 3-phosphate + Tetradecanoyl-CoA (n-C14:0CoA) → CoA + 1,2-ditetradecanoyl-sn-glycerol 3-phosphate  (cytosol)
   Genes: Q9S_RS06035
   MetaNetX MNXR94333

14. CDP-diacylglycerol synthetase (n-C14:0), EC 2.7.7.41
   CTP + H+ + 1,2-ditetradecanoyl-sn-glycerol 3-phosphate → CDP-1,2-ditetradecanoylglycerol + Diphosphate  (cytosol)
   Genes: Q9S_RS06785
   MetaNetX MNXR82152

15. Phosphatidylglycerol synthase (n-C14:0), EC 2.7.8.5
   CDP-1,2-ditetradecanoylglycerol + Glycerol 3-phosphate → CMP + H+ + Phosphatidylglycerophosphate (ditetradecanoyl, n-C14:0)  (cytosol)
   Genes: Q9S_RS04240
   MetaNetX MNXR69693

16. stearoyl-1-acylglycerol-3-phosphate O-acyltransferase, EC 2.3.1.51
   1-octadecanoyl-sn-glycerol 3-phosphate + Stearoyl-CoA (n-C18:0CoA) → CoA + 1,2-dioctadecanoyl-sn-glycerol 3-phosphate  (cytosol)
   Genes: Q9S_RS06035
   MetaNetX MNXR94334

17. CDP-diacylglycerol synthetase (n-C18:0), EC 2.7.7.41
   CTP + H+ + 1,2-dioctadecanoyl-sn-glycerol 3-phosphate → CDP-1,2-dioctadecanoylglycerol + Diphosphate  (cytosol)
   Genes: Q9S_RS06785
   MetaNetX MNXR82154

18. Phosphatidylglycerol synthase (n-C18:0), EC 2.7.8.5
   CDP-1,2-dioctadecanoylglycerol + Glycerol 3-phosphate → CMP + H+ + Phosphatidylglycerophosphate (dioctadecanoyl, n-C18:0)  (cytosol)
   Genes: Q9S_RS04240
   MetaNetX MNXR69698

19. phosphatidylglycerol phosphate phosphatase (n-C18:0), EC 3.1.3.27
   H2O + Phosphatidylglycerophosphate (dioctadecanoyl, n-C18:0) → Phosphatidylglycerol (dioctadecanoyl, n-C18:0) + phosphate  (cytosol)
   MetaNetX MNXR69686

20. stearoyl-cardiolipin synthase, EC 2.7.8.-
   2 Phosphatidylglycerol (dioctadecanoyl, n-C18:0) ⇌ cardiolipin (tetraoctadecanoyl, n-C18:0) + Glycerol  (cytosol)
   Genes: Q9S_RS10430 or Q9S_RS15005
   MetaNetX MNXR80555

21. myristoyl-cardiolipin synthase, EC 2.7.8.-
   2 Phosphatidylglycerol (ditetradecanoyl, n-C14:0) ⇌ cardiolipin (tetratetradecanoyl, n-C14:0) + Glycerol  (cytosol)
   Genes: Q9S_RS10430 or Q9S_RS15005
   MetaNetX MNXR94338

22. palmitoyl-cardiolipin synthase, EC 2.7.8.-
   2 Phosphatidylglycerol (dihexadecanoyl, n-C16:0) ⇌ cardiolipin (tetrahexadecanoyl, n-C16:0) + Glycerol  (cytosol)
   Genes: Q9S_RS10430 or Q9S_RS15005
   MetaNetX MNXR80553

23. anteisopentadecanoyl-cardiolipin synthase, EC 2.7.8.-
   2 Phosphatidylglycerol (12-methyl-tetradecanoyl, anteiso-C15) ⇌ cardiolipin (12-methyl-tetradecanoyl, anteiso-C15) + Glycerol  (cytosol)
   Genes: Q9S_RS10430 or Q9S_RS15005
   MetaNetX MNXR80560

24. anteisoheptadecanoyl-cardiolipin synthase, EC 2.7.8.-
   2 Phosphatidylglycerol (14-methyl-hexadecanoyl, anteiso-C17) ⇌ cardiolipin (14-methyl-hexadecanoyl, anteiso-C17) + Glycerol  (cytosol)
   Genes: Q9S_RS10430 or Q9S_RS15005
   MetaNetX MNXR80557

25. isotetradecanoyl-cardiolipin synthase, EC 2.7.8.-
   2 Phosphatidylglycerol (12-methyltridecanoyl, iso-C14) ⇌ cardiolipin (12-methyl-tridecanoyl, iso-C14) + Glycerol  (cytosol)
   Genes: Q9S_RS15005 or Q9S_RS10430
   MetaNetX MNXR80558

26. isopentadecanoyl-cardiolipin synthase, EC 2.7.8.-
   2 Phosphatidylglycerol (13-methyltetradecanoyl, iso-C15) ⇌ cardiolipin (13-methyl-tetradecanoyl, iso-C15) + Glycerol  (cytosol)
   Genes: Q9S_RS10430 or Q9S_RS15005
   MetaNetX MNXR80559

27. isohexadecanoyl-cardiolipin synthase, EC 2.7.8.-
   2 Phosphatidylglycerol (14-methylpentadecanoyl, iso-C16) ⇌ cardiolipin (14-methyl-pentadecanoyl, iso-C16) + Glycerol  (cytosol)
   Genes: Q9S_RS10430 or Q9S_RS15005
   MetaNetX MNXR80561

28. isoheptadecanoyl-cardiolipin synthase, EC 2.7.8.-
   2 Phosphatidylglycerol (15-methyl-hexadecanoyl, iso-C17) ⇌ cardiolipin (15-methyl-hexadecanoyl, iso-C17) + Glycerol  (cytosol)
   Genes: Q9S_RS15005 or Q9S_RS10430
   MetaNetX MNXR80556

29. Glycerol dehydrogenase, EC 1.1.1.6
   Glycerol + NAD+ → glycerone + H+ + NADH  (cytosol)
   Genes: Q9S_RS04265 or Q9S_RS11310 or Q9S_RS13775
   MetaNetX MNXR69172

30. Glycerol Kinase, EC 2.7.1.30
   ATP + Glycerol → ADP + Glycerol 3-phosphate + H+  (cytosol)
   Genes: Q9S_RS09030
   Rhea 21647; KEGG R00847; MetaNetX MNXR100348

31. glycerol-3-phosphate acyltransferase (C12:0), EC 2.3.1.15
   Dodecanoyl-ACP (n-C12:0ACP) + Glycerol 3-phosphate → 1-acyl-sn-glycerol 3-phosphate(2-) + acyl carrier protein  (cytosol)
   Genes: Q9S_RS04430 and unknown gene
   MetaNetX MNXR55513

32. 1-tetradecanoyl-sn-glycerol 3-phosphate O-acyltransferase (n-C12:0), EC 2.3.1.51
   1-acyl-sn-glycerol 3-phosphate(2-) + Dodecanoyl-ACP (n-C12:0ACP) → acyl carrier protein + 1,2-didodecanoyl-sn-glycerol 3-phosphate  (cytosol)
   Genes: Q9S_RS06035
   MetaNetX MNXR68311

33. CDP-diacylglycerol synthetase (n-C12:0), EC 2.7.7.41
   CTP + H+ + 1,2-didodecanoyl-sn-glycerol 3-phosphate → CDP-1,2-didodecanoylglycerol + Diphosphate  (cytosol)
   Genes: Q9S_RS06785
   MetaNetX MNXR68647

34. Phosphatidylglycerol synthase (n-C12:0), EC 2.7.8.5
   CDP-1,2-didodecanoylglycerol + Glycerol 3-phosphate → CMP + H+ + Phosphatidylglycerophosphate (didodecanoyl, n-C12:0)  (cytosol)
   Genes: Q9S_RS04240
   MetaNetX MNXR69692

35. Lysophospholipase L1 (2-acylglycerophosphotidate, n-C12:0), EC 3.1.1.5
   1-acyl-sn-glycerol 3-phosphate(2-) + H2O → laurate + Glycerol 3-phosphate + H+  (cytosol)
   Genes: Q9S_RS17285
   MetaNetX MNXR3269

36. glycerol-3-phosphate acyltransferase (C14:0), EC 2.3.1.15
   Glycerol 3-phosphate + Myristoyl-ACP (n-C14:0ACP) → 1-tetradecanoyl-sn-glycerol 3-phosphate + acyl carrier protein  (cytosol)
   Genes: Q9S_RS04430 and unknown gene
   MetaNetX MNXR69065

37. 1-tetradecanoyl-sn-glycerol 3-phosphate O-acyltransferase (n-C14:0), EC 2.3.1.51
   1-tetradecanoyl-sn-glycerol 3-phosphate + Myristoyl-ACP (n-C14:0ACP) → acyl carrier protein + 1,2-ditetradecanoyl-sn-glycerol 3-phosphate  (cytosol)
   Genes: Q9S_RS06035
   MetaNetX MNXR81582

38. Lysophospholipase L1 (2-acylglycerophosphotidate, n-C14:0), EC 3.1.1.5
   1-tetradecanoyl-sn-glycerol 3-phosphate + H2O → Glycerol 3-phosphate + H+ + tetradecanoate (n-C14:0)  (cytosol)
   Genes: Q9S_RS17285
   MetaNetX MNXR3270

39. glycerol-3-phosphate acyltransferase (C14:1), EC 2.3.1.15
   Glycerol 3-phosphate + cis-tetradec-7-enoyl-[acyl-carrier protein] (n-C14:1) → 1-tetradec-7-enoyl-sn-glycerol 3-phosphate + acyl carrier protein  (cytosol)
   Genes: unknown gene and Q9S_RS04430
   MetaNetX MNXR69066

40. 1-tetradec-7-enoyl-sn-glycerol 3-phosphate O-acyltransferase (n-C14:1), EC 2.3.1.51
   1-tetradec-7-enoyl-sn-glycerol 3-phosphate + cis-tetradec-7-enoyl-[acyl-carrier protein] (n-C14:1) → acyl carrier protein + 1,2-ditetradec-7-enoyl-sn-glycerol 3-phosphate  (cytosol)
   Genes: Q9S_RS06035
   MetaNetX MNXR68313

41. CDP-diacylglycerol synthetase (n-C14:1), EC 2.7.7.41
   CTP + H+ + 1,2-ditetradec-7-enoyl-sn-glycerol 3-phosphate → CDP-1,2-ditetradec-7-enoylglycerol + Diphosphate  (cytosol)
   Genes: Q9S_RS06785
   MetaNetX MNXR68649

42. Phosphatidylglycerol synthase (n-C14:1), EC 2.7.8.5
   CDP-1,2-ditetradec-7-enoylglycerol + Glycerol 3-phosphate → CMP + H+ + Phosphatidylglycerophosphate (ditetradec-7-enoyl, n-C14:1)  (cytosol)
   Genes: Q9S_RS04240
   MetaNetX MNXR69694

43. Lysophospholipase L1 (2-acylglycerophosphotidate, n-C14:1), EC 3.1.1.5
   1-tetradec-7-enoyl-sn-glycerol 3-phosphate + H2O → Glycerol 3-phosphate + H+ + tetradecenoate (n-C14:1)  (cytosol)
   Genes: Q9S_RS17285
   MetaNetX MNXR69333

44. glycerol-3-phosphate acyltransferase (C16:0), EC 2.3.1.15
   Glycerol 3-phosphate + Palmitoyl-ACP (n-C16:0ACP) → 1-hexadecanoyl-sn-glycerol 3-phosphate + acyl carrier protein  (cytosol)
   Genes: unknown gene and Q9S_RS04430
   MetaNetX MNXR69067

45. palmitoyl-1-acylglycerol-3-phosphate O-acyltransferase, EC 2.3.1.51
   1-hexadecanoyl-sn-glycerol 3-phosphate + Palmitoyl-CoA (n-C16:0CoA) → CoA + 1,2-dihexadecanoyl-sn-glycerol 3-phosphate  (cytosol)
   Genes: Q9S_RS06035
   MetaNetX MNXR94332

46. CDP-diacylglycerol synthetase (n-C16:0), EC 2.7.7.41
   CTP + H+ + 1,2-dihexadecanoyl-sn-glycerol 3-phosphate → CDP-1,2-dihexadecanoylglycerol + Diphosphate  (cytosol)
   Genes: Q9S_RS06785
   MetaNetX MNXR82153

47. Phosphatidylglycerol synthase (n-C16:0), EC 2.7.8.5
   CDP-1,2-dihexadecanoylglycerol + Glycerol 3-phosphate → CMP + H+ + Phosphatidylglycerophosphate (dihexadecanoyl, n-C16:0)  (cytosol)
   Genes: Q9S_RS04240
   MetaNetX MNXR69695

48. 1-hexadecanoyl-sn-glycerol 3-phosphate O-acyltransferase (n-C16:0), EC 2.3.1.51
   1-hexadecanoyl-sn-glycerol 3-phosphate + Palmitoyl-ACP (n-C16:0ACP) → acyl carrier protein + 1,2-dihexadecanoyl-sn-glycerol 3-phosphate  (cytosol)
   Genes: Q9S_RS06035
   MetaNetX MNXR81583

49. Lysophospholipase L1 (2-acylglycerophosphotidate, n-C16:0), EC 3.1.1.5
   1-hexadecanoyl-sn-glycerol 3-phosphate + H2O → Glycerol 3-phosphate + H+ + Hexadecanoate (n-C16:0)  (cytosol)
   Genes: Q9S_RS17285
   MetaNetX MNXR69334

50. glycerol-3-phosphate acyltransferase (C16:1), EC 2.3.1.15
   Glycerol 3-phosphate + cis-hexadec-9-enoyl-[acyl-carrier protein] (n-C16:1) → 1-hexadec-9-enoyl-sn-glycerol 3-phosphate + acyl carrier protein  (cytosol)
   Genes: Q9S_RS04430 and unknown gene
   MetaNetX MNXR82925

51. 1-hexadec-7-enoyl-sn-glycerol 3-phosphate O-acyltransferase (n-C16:1), EC 2.3.1.51
   1-hexadec-9-enoyl-sn-glycerol 3-phosphate + cis-hexadec-9-enoyl-[acyl-carrier protein] (n-C16:1) → acyl carrier protein + 1,2-dihexadec-9-enoyl-sn-glycerol 3-phosphate  (cytosol)
   Genes: Q9S_RS06035
   MetaNetX MNXR81585

52. CDP-diacylglycerol synthetase (n-C16:1), EC 2.7.7.41
   CTP + H+ + 1,2-dihexadec-9-enoyl-sn-glycerol 3-phosphate → CDP-1,2-dihexadec-9-enoylglycerol + Diphosphate  (cytosol)
   Genes: Q9S_RS06785
   MetaNetX MNXR68652

53. Phosphatidylglycerol synthase (n-C16:1), EC 2.7.8.5
   CDP-1,2-dihexadec-9-enoylglycerol + Glycerol 3-phosphate → CMP + H+ + Phosphatidylglycerophosphate (dihexadec-9-enoyl, n-C16:1)  (cytosol)
   Genes: Q9S_RS04240
   MetaNetX MNXR69697

54. Lysophospholipase L1 (2-acylglycerophosphotidate, n-C16:1), EC 3.1.1.5
   1-hexadec-9-enoyl-sn-glycerol 3-phosphate + H2O → Glycerol 3-phosphate + H+ + Hexadecenoate (n-C16:1)  (cytosol)
   Genes: Q9S_RS17285
   MetaNetX MNXR80380

55. glycerol-3-phosphate acyltransferase (C18:0), EC 2.3.1.15
   Glycerol 3-phosphate + Octadecanoyl-ACP (n-C18:0ACP) → 1-octadecanoyl-sn-glycerol 3-phosphate + acyl carrier protein  (cytosol)
   Genes: Q9S_RS04430 and unknown gene
   MetaNetX MNXR82926

56. 1-octadecanoyl-sn-glycerol 3-phosphate O-acyltransferase (n-C18:0), EC 2.3.1.51
   1-octadecanoyl-sn-glycerol 3-phosphate + Octadecanoyl-ACP (n-C18:0ACP) → acyl carrier protein + 1,2-dioctadecanoyl-sn-glycerol 3-phosphate  (cytosol)
   Genes: Q9S_RS06035
   MetaNetX MNXR81586

57. Phosphatidate phosphatase (n-C18:0), EC 3.1.3.4
   H2O + 1,2-dioctadecanoyl-sn-glycerol 3-phosphate → 1,2-Diacyl-sn-glycerol (dioctadecanoyl, n-C18:0) + phosphate  (cytosol)
   MetaNetX MNXR94236

58. diacylglycerol kinase (n-C18:0), EC 2.7.1.107
   1,2-Diacyl-sn-glycerol (dioctadecanoyl, n-C18:0) + ATP → ADP + H+ + 1,2-dioctadecanoyl-sn-glycerol 3-phosphate  (cytosol)
   Genes: Q9S_RS07170
   MetaNetX MNXR94183

59. Lysophospholipase L1 (2-acylglycerophosphotidate, n-C18:0), EC 3.1.1.5
   1-octadecanoyl-sn-glycerol 3-phosphate + H2O → Glycerol 3-phosphate + H+ + octadecanoate (n-C18:0)  (cytosol)
   Genes: Q9S_RS17285
   MetaNetX MNXR69336

60. glycerol-3-phosphate acyltransferase (C18:1), EC 2.3.1.15
   Glycerol 3-phosphate + cis-octadec-11-enoyl-[acyl-carrier protein] (n-C18:1) → 1-octadec-11-enoyl-sn-glycerol 3-phosphate + acyl carrier protein  (cytosol)
   Genes: Q9S_RS04430 and unknown gene
   MetaNetX MNXR82928

61. 1-octadec-7-enoyl-sn-glycerol 3-phosphate O-acyltransferase (n-C18:1), EC 2.3.1.51
   1-octadec-11-enoyl-sn-glycerol 3-phosphate + cis-octadec-11-enoyl-[acyl-carrier protein] (n-C18:1) → acyl carrier protein + 1,2-dioctadec-11-enoyl-sn-glycerol 3-phosphate  (cytosol)
   Genes: Q9S_RS06035
   MetaNetX MNXR81588

62. CDP-diacylglycerol synthetase (n-C18:1), EC 2.7.7.41
   CTP + H+ + 1,2-dioctadec-11-enoyl-sn-glycerol 3-phosphate → CDP-1,2-dioctadec-11-enoylglycerol + Diphosphate  (cytosol)
   Genes: Q9S_RS06785
   MetaNetX MNXR68654

63. Phosphatidylglycerol synthase (n-C18:1), EC 2.7.8.5
   CDP-1,2-dioctadec-11-enoylglycerol + Glycerol 3-phosphate → CMP + H+ + Phosphatidylglycerophosphate (dioctadec-11-enoyl, n-C18:1)  (cytosol)
   Genes: Q9S_RS04240
   MetaNetX MNXR69699

64. Lysophospholipase L1 (2-acylglycerophosphotidate, n-C18:1), EC 3.1.1.5
   1-octadec-11-enoyl-sn-glycerol 3-phosphate + H2O → Glycerol 3-phosphate + H+ + octadecenoate (n-C18:1)  (cytosol)
   Genes: Q9S_RS17285
   MetaNetX MNXR69337

65. anteisopentadecanoyl-glycerol-3-phosphate O-acyltransferase, EC 2.3.1.15
   fa4coa,Anteiso-C15:0 CoA Anteisopentadecanoyl-CoA + Glycerol 3-phosphate + H+ → 1-anteisopentadecanoyl-sn-glycerol 3-phosphate (12-methyl-tetradecanoyl, anteiso-C15) + CoA  (cytosol)
   Genes: Q9S_RS04430 and unknown gene
   MetaNetX MNXR28666

66. anteisopentadecanoyl-1-acylglycerol-3-phosphate O-acyltransferase, EC 2.3.1.51
   1-anteisopentadecanoyl-sn-glycerol 3-phosphate (12-methyl-tetradecanoyl, anteiso-C15) + fa4coa,Anteiso-C15:0 CoA Anteisopentadecanoyl-CoA → CoA + H+ + 1,2-dianteisopentadecanoyl-sn-glycerol 3-phosphate (12-methyl-tetradecanoyl, anteiso-C15)  (cytosol)
   Genes: Q9S_RS06035
   MetaNetX MNXR28675

67. anteisopentadecanoyl-phosphatidate cytidylyltransferase, EC 2.7.7.41
   CTP + H+ + 1,2-dianteisopentadecanoyl-sn-glycerol 3-phosphate (12-methyl-tetradecanoyl, anteiso-C15) → CDP-1,2-dianteisopentadecanoylglycerol (12-methyl-tetradecanoyl, anteiso-C15) + Diphosphate  (cytosol)
   Genes: Q9S_RS06785
   MetaNetX MNXR80505

68. anteisopentadecanoyl-CDPdiacylglycerolsn-glycerol-3-phosphate 3-phosphatidyltransferase, EC 2.7.8.5
   CDP-1,2-dianteisopentadecanoylglycerol (12-methyl-tetradecanoyl, anteiso-C15) + Glycerol 3-phosphate → CMP + H+ + Phosphatidylglycerophosphate (12-methyl-tetradecanoyl, anteiso-C15)  (cytosol)
   Genes: Q9S_RS04240
   MetaNetX MNXR28720

69. anteisoheptadecanoyl-glycerol-3-phosphate O-acyltransferase, EC 2.3.1.15
   fa12coa,Anteiso-C17:0 CoA Anteisoheptadecanoyl-CoA + Glycerol 3-phosphate → 1-anteisoheptadecanoyl-sn-glycerol 3-phosphate (14-methyl-hexadecanoyl, anteiso-C17) + CoA  (cytosol)
   Genes: Q9S_RS04430 and unknown gene
   MetaNetX MNXR28663

70. anteisoheptadecanoyl-1-acylglycerol-3-phosphate O-acyltransferase, EC 2.3.1.51
   1-anteisoheptadecanoyl-sn-glycerol 3-phosphate (14-methyl-hexadecanoyl, anteiso-C17) + fa12coa,Anteiso-C17:0 CoA Anteisoheptadecanoyl-CoA → CoA + 1,2-dianteisoheptadecanoyl-sn-glycerol 3-phosphate (14-methyl-hexadecanoyl, anteiso-C17)  (cytosol)
   Genes: Q9S_RS06035
   MetaNetX MNXR28671

71. anteisoheptadecanoyl-phosphatidate cytidylyltransferase, EC 2.7.7.41
   CTP + H+ + 1,2-dianteisoheptadecanoyl-sn-glycerol 3-phosphate (14-methyl-hexadecanoyl, anteiso-C17) → CDP-1,2-dianteisoheptadecanoylglycerol (14-methyl-hexadecanoyl, anteiso-C17) + Diphosphate  (cytosol)
   Genes: Q9S_RS06785
   MetaNetX MNXR80502

72. anteisoheptadecanoyl-CDPdiacylglycerolsn-glycerol-3-phosphate 3-phosphatidyltransferase, EC 2.7.8.5
   CDP-1,2-dianteisoheptadecanoylglycerol (14-methyl-hexadecanoyl, anteiso-C17) + Glycerol 3-phosphate → CMP + H+ + Phosphatidylglycerophosphate (14-methyl-hexadecanoyl, anteiso-C17)  (cytosol)
   Genes: Q9S_RS04240
   MetaNetX MNXR28717

73. anteisoheptadecanoyl-Phosphatidylglycerophosphate phosphohydrolase, EC 3.1.3.27
   H2O + Phosphatidylglycerophosphate (14-methyl-hexadecanoyl, anteiso-C17) → Phosphatidylglycerol (14-methyl-hexadecanoyl, anteiso-C17) + phosphate  (cytosol)
   MetaNetX MNXR28723

74. anteisoheptadecanoyl-CDPdiacylglycerol-serine O-phosphatidyltransferase, EC 2.7.8.8
   CDP-1,2-dianteisoheptadecanoylglycerol (14-methyl-hexadecanoyl, anteiso-C17) + L-serine → CMP + H+ + Phosphatidylserine (14-methyl-hexadecanoyl, anteiso-C17)  (cytosol)
   MetaNetX MNXR28684

75. anteisoheptadecanoyl-phosphatidylserine decarboxylase, EC 4.1.1.65
   H+ + Phosphatidylserine (14-methyl-hexadecanoyl, anteiso-C17) → CO2 + Phosphatidylethanolamine (14-methyl-hexadecanoyl, anteiso-C17)  (cytosol)
   MetaNetX MNXR28690

76. anteisoheptadecanoyl-phosphatidic acid phosphatase, EC 3.1.3.4
   H2O + 1,2-dianteisoheptadecanoyl-sn-glycerol 3-phosphate (14-methyl-hexadecanoyl, anteiso-C17) → 1,2-Dianteisoheptadecanoyl-sn-glycerol + phosphate  (cytosol)
   MetaNetX MNXR28696

77. anteisoheptadecanoyl-UDP-glucosyltransferase (monoglucosyl)
   1,2-Dianteisoheptadecanoyl-sn-glycerol + UDPglucose ⇌ H+ + Monoglucosyl-1,2 dianteisoheptadecanoylglycerol + UDP  (cytosol)
   MetaNetX MNXR80529

78. anteisoheptadecanoyl-UDP-glucosyltransferase (diglucosyl)
   Monoglucosyl-1,2 dianteisoheptadecanoylglycerol + UDPglucose ⇌ Diglucosyl-1,2 dianteisoheptadecanoylglycerol + H+ + UDP  (cytosol)
   MetaNetX MNXR80520

79. anteisoheptadecanoyl-Diacylglycerol kinase, EC 2.7.1.107
   1,2-Dianteisoheptadecanoyl-sn-glycerol + ATP → ADP + H+ + 1,2-dianteisoheptadecanoyl-sn-glycerol 3-phosphate (14-methyl-hexadecanoyl, anteiso-C17)  (cytosol)
   Genes: Q9S_RS07170
   MetaNetX MNXR28711